One subsystem of NP_bin_29_pep (JianfengLiu1/Biohydrogen_GEMs_iMeta), a genome-scale metabolic model of an organism or community that the file does not name: 7 reactions and 5 genes.
The model file names no subsystems; reactions are grouped by the subsystem or pathway that their identifiers have in BiGG, VMH, KEGG or MetaCyc, so a group may be only a fragment of its pathway.

reaction | equation | compartment | EC | gene rule | PMID
Acetaldehyde dehydrogenase (acetylating) | Acetaldehyde + CoA + NAD+ ⇌ Acetyl-CoA + H+ + NADH | cytosol | 1.2.1.10 | NP_bin_29_GM000840 | -
Acetate kinase | Acetate + ATP ⇌ Acetyl phosphate + ADP | cytosol | 2.7.2.1, 2.7.2.15 | NP_bin_29_GM001012 | -
Sodium transport out via ABC system | ATP [cytosol] + H2O [cytosol] + Sodium [cytosol] → ADP [cytosol] + H+ [cytosol] + Sodium [extracellular space] + Phosphate [cytosol] | several | 3.6.3.15, 3.6.3.7 | NP_bin_29_GM000142 | -
Oxaloacetate decarboxylase | H+ + Oxaloacetate → CO2 + Pyruvate | cytosol | 1.1.1.38, 1.1.1.40, 4.1.1.3 | NP_bin_29_GM000250 | -
D-lactate dehydrogenase | D-Lactate + NAD+ ⇌ H+ + NADH + Pyruvate | cytosol | 1.1.1.28 | - | -
MLG | Reduced glutathione + H+ + Methylglyoxal → S-lactoyl-glutathione | cytosol | - | - | -
SLGH | H2O + S-lactoyl-glutathione → Reduced glutathione + 2 H+ + D-Lactate | cytosol | - | NP_bin_29_GM000769 | -

Subsystem: Pyruvate metabolism